One subsystem of Lactobacillus plantarum strain SF2A35B (Tjmoutinho/Lactobacillus), a genome-scale metabolic model of Lactiplantibacillus plantarum: 8 reactions and 7 genes.
The model file names no subsystems; reactions are grouped by the subsystem or pathway that their identifiers have in BiGG, VMH, KEGG or MetaCyc, so a group may be only a fragment of its pathway.

reaction | equation | compartment | EC | gene rule | PMID
ATP:thiamine diphosphotransferase | ATP + Thiamin <=> AMP + TPP + H+ | cytosol | 2.7.6.2 | 1590_._174_._peg_._2274 | -
ATP:thiamin-phosphate phosphotransferase | ATP + H+ + Thiamine phosphate <=> ADP + TPP | cytosol | 2.7.4.16 | 1590_._174_._peg_._540 | -
Thiamin hydrolase | H2O + Thiamin => H+ + Toxopyrimidine + 4-Methyl-5--2-hydroxyethyl-thiazole | cytosol | 3.5.99.2 | 1590_._174_._peg_._1222 | -
ATP:4-amino-5-hydroxymethyl-2-methylpyrimidine 5-phosphotransferase | ATP + Toxopyrimidine <=> ADP + H+ + 4-Amino-5-phosphomethyl-2-methylpyrimidine | cytosol | 2.7.1.49 | 1590_._174_._peg_._2434 | -
ATP:4-amino-2-methyl-5-phosphomethylpyrimidine phosphotransferase | ATP + H+ + 4-Amino-5-phosphomethyl-2-methylpyrimidine <=> ADP + 4-Amino-2-methyl-5-diphosphomethylpyrimidine | cytosol | 2.7.4.7 | 1590_._174_._peg_._2434 | -
2-methyl-4-amino-5-hydroxymethylpyrimidine-diphosphate:4-methyl-5-(2-phosphoethyl)-thiazole 2-methyl-4-aminopyridine-5-methenyltransferase | 4-Methyl-5--2-phosphoethyl-thiazole + 4-Amino-2-methyl-5-diphosphomethylpyrimidine <=> PPi + Thiamine phosphate | cytosol | 2.5.1.3 | 1590_._174_._peg_._2433 | -
ATP:4-methyl-5-(2-hydroxyethyl)-thiazole 2-phosphotransferase | ATP + 4-Methyl-5--2-hydroxyethyl-thiazole <=> ADP + H+ + 4-Methyl-5--2-phosphoethyl-thiazole | cytosol | 2.7.1.50 | 1590_._174_._peg_._2435 | -
1-Deoxy-D-xylulose-5-phosphate pyruvate-lyase (carboxylating) | Pyruvate + H+ + Glyceraldehyde3-phosphate => CO2 + 1-deoxy-D-xylulose5-phosphate | cytosol | 2.2.1.7 | 1590_._174_._peg_._2686 | -

Subsystem: Thiamine metabolism